Path2Models BMID000000142323: Polyketide sugar unit biosynthesis
Organism: Alteromonas macleodii (strain Balearic Sea AD45)
4 reactions and 4 genes.
The model assigns no subsystems; reactions are grouped by the KEGG pathway of their KEGG reaction, so a group may be only a fragment of its pathway. Arrows are two-way because the pipeline did not curate directions.

1. dTDP-6-deoxy-L-talose:NADP+ 4-oxidoreductase (MNXR19172_i), EC 1.1.1.133, 1.1.1.134
   H(+) + dTDP-4-dehydro-6-deoxy-L-mannose(2-) + NADPH <-> NADP(+) + dTDP-6-deoxy-beta-L-mannose  (intracellular)
   Genes: AMBAS45_17075

2. dTDP-4-dehydro-6-deoxy-D-glucose 3,5-epimerase (MNXR20325_i), EC 5.1.3.13
   dTDP-4-dehydro-6-deoxy-L-mannose(2-) <-> dTDP-4-dehydro-6-deoxy-alpha-D-glucose  (intracellular)
   Genes: AMBAS45_17080

3. dTDPglucose 4,6-hydro-lyase (MNXR5009_i), EC 4.2.1.46
   H2O + dTDP-4-dehydro-6-deoxy-alpha-D-glucose <-> dTDP-alpha-D-glucose  (intracellular)
   Genes: AMBAS45_17070

4. dTTP:alpha-D-glucose-1-phosphate thymidylyltransferase (MNXR31449_i), EC 2.7.7.24, 2.7.7.33
   H(+) + diphosphate(3-) + dTDP-alpha-D-glucose <-> H(+) + dTTP(3-) + alpha-D-glucose 1-phosphate(2-)  (intracellular)
   Genes: AMBAS45_17085